The Consensus Genome-Scale Metabolic Model of Yeast (hongzhonglu/digital_cell_course): Transport [erm, n]
Organism: Saccharomyces cerevisiae S288C
8 reactions.

1. 1-phosphatidyl-1D-myo-inositol (1-16:0, 2-16:1) transport, ER membrane-nucleus
   1-phosphatidyl-1D-myo-inositol (1-16:0, 2-16:1) [endoplasmic reticulum membrane] <=> 1-phosphatidyl-1D-myo-inositol (1-16:0, 2-16:1) [nucleus]

2. 1-phosphatidyl-1D-myo-inositol (1-16:1, 2-16:1) transport, ER membrane-nucleus
   1-phosphatidyl-1D-myo-inositol (1-16:1, 2-16:1) [endoplasmic reticulum membrane] <=> 1-phosphatidyl-1D-myo-inositol (1-16:1, 2-16:1) [nucleus]

3. 1-phosphatidyl-1D-myo-inositol (1-18:0, 2-16:1) transport, ER membrane-nucleus
   1-phosphatidyl-1D-myo-inositol (1-18:0, 2-16:1) [endoplasmic reticulum membrane] <=> 1-phosphatidyl-1D-myo-inositol (1-18:0, 2-16:1) [nucleus]

4. 1-phosphatidyl-1D-myo-inositol (1-18:1, 2-16:1) transport, ER membrane-nucleus
   1-phosphatidyl-1D-myo-inositol (1-18:1, 2-16:1) [endoplasmic reticulum membrane] <=> 1-phosphatidyl-1D-myo-inositol (1-18:1, 2-16:1) [nucleus]

5. 1-phosphatidyl-1D-myo-inositol (1-16:0, 2-18:1) transport, ER membrane-nucleus
   1-phosphatidyl-1D-myo-inositol (1-16:0, 2-18:1) [endoplasmic reticulum membrane] <=> 1-phosphatidyl-1D-myo-inositol (1-16:0, 2-18:1) [nucleus]

6. 1-phosphatidyl-1D-myo-inositol (1-16:1, 2-18:1) transport, ER membrane-nucleus
   1-phosphatidyl-1D-myo-inositol (1-16:1, 2-18:1) [endoplasmic reticulum membrane] <=> 1-phosphatidyl-1D-myo-inositol (1-16:1, 2-18:1) [nucleus]

7. 1-phosphatidyl-1D-myo-inositol (1-18:0, 2-18:1) transport, ER membrane-nucleus
   1-phosphatidyl-1D-myo-inositol (1-18:0, 2-18:1) [endoplasmic reticulum membrane] <=> 1-phosphatidyl-1D-myo-inositol (1-18:0, 2-18:1) [nucleus]

8. 1-phosphatidyl-1D-myo-inositol (1-18:1, 2-18:1) transport, ER membrane-nucleus
   1-phosphatidyl-1D-myo-inositol (1-18:1, 2-18:1) [endoplasmic reticulum membrane] <=> 1-phosphatidyl-1D-myo-inositol (1-18:1, 2-18:1) [nucleus]